# Purine metabolism - Rhodoferax sp. GW822-FHT02A01
KEGG pathway rhog00230
Organism: Rhodoferax sp. GW822-FHT02A01 (Prokaryotes > Bacteria > Betaproteobacteria > Rhodoferax)
Projected from a reference pathway through KEGG orthologs, so not all of it need apply to this organism.
Only part of this genome's gene assignments is listed here.
Class: Metabolism > Nucleotide metabolism

[Guanine ribonucleotide biosynthesis, IMP => GDP,GTP (module M00050, partly present)]
1) IMP => Xanthosine 5'-phosphate. Reaction R01130.
2) Xanthosine 5'-phosphate => GMP. ATP + Xanthosine 5'-phosphate + Ammonia <=> AMP + Diphosphate + GMP (R01230, EC 6.3.5.2). Catalysed by GMP synthase (glutamine-hydrolysing): guaA (AAGF34_20900). Alternatively: ATP + Xanthosine 5'-phosphate + L-Glutamine + H2O <=> AMP + Diphosphate + GMP + L-Glutamate (R01231, EC 6.3.5.2). Catalysed by GMP synthase (glutamine-hydrolysing): guaA.
3) GMP <=> GDP. Reaction R00332.
4) GDP <=> GTP. ATP + GDP <=> ADP + GTP (R00330, EC 2.7.4.6). Catalysed by nucleoside-diphosphate kinase: ndk (AAGF34_19900).

[Further reactions]
5'-Phosphoribosyl-N-formylglycinamide => 2-(Formamido)-N1-(5'-phosphoribosyl)acetamidine. ATP + 5'-Phosphoribosyl-N-formylglycinamide + L-Glutamine + H2O <=> ADP + Orthophosphate + 2-(Formamido)-N1-(5'-phosphoribosyl)acetamidine + L-Glutamate (R04463, EC 6.3.5.3). Catalysed by phosphoribosylformylglycinamidine synthase: purL (AAGF34_21080).
2-(Formamido)-N1-(5'-phosphoribosyl)acetamidine => Aminoimidazole ribotide. ATP + 2-(Formamido)-N1-(5'-phosphoribosyl)acetamidine <=> ADP + Orthophosphate + Aminoimidazole ribotide (R04208, EC 6.3.3.1). Catalysed by phosphoribosylformylglycinamidine cyclo-ligase: purM (AAGF34_23120).
1-(5'-Phosphoribosyl)-5-amino-4-imidazolecarboxamide => 1-(5'-Phosphoribosyl)-5-formamido-4-imidazolecarboxamide. 10-Formyltetrahydrofolate + 1-(5'-Phosphoribosyl)-5-amino-4-imidazolecarboxamide <=> Tetrahydrofolate + 1-(5'-Phosphoribosyl)-5-formamido-4-imidazolecarboxamide (R04560, EC 2.1.2.3). Catalysed by phosphoribosylaminoimidazolecarboxamide formyltransferase / IMP cyclohydrolase: purH (AAGF34_11650).
1-(5'-Phosphoribosyl)-5-formamido-4-imidazolecarboxamide <=> IMP. IMP + H2O <=> 1-(5'-Phosphoribosyl)-5-formamido-4-imidazolecarboxamide (R01127, EC 3.5.4.10). Catalysed by phosphoribosylaminoimidazolecarboxamide formyltransferase / IMP cyclohydrolase: purH.
ADP <=> ATP. ATP + NDP <=> ADP + Nucleoside triphosphate (R00331, EC 2.7.4.6). Catalysed by nucleoside-diphosphate kinase: ndk.
dADP <=> dATP. ATP + dADP <=> ADP + dATP (R01137, EC 2.7.4.6). Catalysed by nucleoside-diphosphate kinase: ndk.
Urea => HCO3- + Ammonia. Urea + 2 H2O <=> HCO3- + 2 Ammonia (R13420, EC 3.5.1.5). Catalysed by urease subunit alpha: ureC (AAGF34_15390).
dGDP <=> dGTP. ATP + dGDP <=> ADP + dGTP (R01857, EC 2.7.4.6). Catalysed by nucleoside-diphosphate kinase: ndk.
dZDP => dZTP. dZDP + ATP <=> dZTP + ADP (R12853, EC 2.7.4.6). Catalysed by nucleoside-diphosphate kinase: ndk.
IDP <=> ITP. ATP + IDP <=> ADP + ITP (R00722, EC 2.7.4.6). Catalysed by nucleoside-diphosphate kinase: ndk.
dIDP <=> dITP. ATP + dIDP <=> ADP + dITP (R03530, EC 2.7.4.6). Catalysed by nucleoside-diphosphate kinase: ndk.
Sulfate => Adenylyl sulfate. ATP + Sulfate <=> Diphosphate + Adenylyl sulfate (R00529, EC 2.7.7.4). Catalysed by sulfate adenylyltransferase subunit 2: cysD (AAGF34_20605).

[Modules complete in this genome]
De novo purine biosynthesis, PRPP + glutamine => IMP (M00048)
